One subsystem of AGORA 1.03 Citrobacter amalonaticus Y19, a genome-scale metabolic model of Citrobacter amalonaticus Y19: 7 reactions and 11 genes.

reaction | equation | compartment | EC | gene rule | PMID
N-acetylglutamate synthase | Acetyl-CoA + L-glutamate(1-) → N-acetyl-L-glutamate(2-) + Coenzyme A + proton | cytosol | 2.3.1.1 | g.240294.CDS.468 | -
Acetylornithine deacetylase, reversible | N(2)-acetyl-L-ornithine + Water ⇌ acetate + Ornithine | cytosol | - | g.240294.CDS.1931 or (g.240294.CDS.4717 or g.240294.CDS.2977) | -
ornithine carbamoyltransferase | Carbamoyl phosphate + Ornithine ⇌ L-citrulline + proton + hydrogenphosphate | cytosol | 2.1.3.3 | g.240294.CDS.1949 or g.240294.CDS.1784 | -
Ornithine Decarboxylase | proton + Ornithine → carbon dioxide + Putrescine | cytosol | 4.1.1.17 | (g.240294.CDS.70 or g.240294.CDS.2647) or g.240294.CDS.757 | -
Spermidine Synthase | S-Adenosylmethioninamine + Putrescine → 5-Methylthioadenosine + proton + Spermidine | cytosol | 2.5.1.16 | g.240294.CDS.3097 | -
N-acetyl-g-glutamyl-phosphate reductase | 2-acetamido-5-oxopentanoate + Nicotinamide adenine dinucleotide phosphate + hydrogenphosphate ⇌ N-acetyl-L-gamma-glutamyl phosphate(3-) + proton + Nicotinamide adenine dinucleotide phosphate - reduced | cytosol | 1.2.1.38 | g.240294.CDS.1062 | -
L-Glutamate 5-Semialdehyde Dehydratase (Spontaneous) | L-Glutamate 5-semialdehyde → 1-Pyrroline-5-carboxylate + Water + proton | cytosol | - | unknown gene | -

Genes: g.240294.CDS.468, g.240294.CDS.1931, g.240294.CDS.4717, g.240294.CDS.2977, g.240294.CDS.1062, g.240294.CDS.1949, g.240294.CDS.1784, g.240294.CDS.70, g.240294.CDS.2647, g.240294.CDS.757, g.240294.CDS.3097

Subsystem: Urea cycle